# De Novo Triacylglycerol Biosynthesis TG(16:0/18:0/20:4(5Z,8Z,11Z,14Z)) (SMP0085775, PW086794)

Organism: Caenorhabditis elegans
Category: Metabolic

## Summary
A triglyceride (TG, triacylglycerol, TAG, or triacylglyceride) is an ester derived from glycerol and three fatty acids. Triglycerides are the main constituents of body fat in humans and other animals, as well as vegetable fat (Wikipedia). De novo biosynthesis of triglycerides is also known as the phosphatidic acid pathway. All membrane-localized enzymes are coloured dark green in the image. First, dihydroxyacetone phosphate (or glycerone phosphate) from glycolysis is used by the cytoplasmic enzyme glycerol-3-phosphate dehydrogenase [NAD(+)] to synthesize sn-glycerol 3-phosphate. Second, the mitochondrial outer membrane enzyme glycerol-3-phosphate acyltransferase esterifies an acyl-group to the sn-1 position of sn-glycerol 3-phosphate to form 1-acyl-sn-glycerol 3-phosphate (lysophosphatidic acid or LPA). The next three steps are localized to the endoplasmic reticulum membrane. The enzyme 1-acyl-sn-glycerol-3-phosphate acyltransferase converts LPA into phosphatidic acid (1,2-diacyl-sn-glycerol 3-phosphate) by esterifying an acyl-group to the sn-2 position of the glycerol backbone. Next, phosphatidate phosphatase catalyzes the conversion of phosphatidic acid into diacylglycerol. Last, the enzyme diacylglycerol O-acyltransferase synthesizes triacylglycerol from diacylglycerol and a fatty acyl-CoA.

## Reactions
1. NADH + Dihydroxyacetone phosphate + Hydrogen Ion => NAD + Glycerol 3-phosphate; enzyme: Glycerol-3-phosphate dehydrogenase [NAD(+)], cytoplasmic (gpdh-2)
2. Palmityl-CoA + Glycerol 3-phosphate => Coenzyme A + LPA(16:0/0:0); enzyme: Probable glycerol-3-phosphate acyltransferase, mitochondrial (acl-6)
3. Transport: LPA(16:0/0:0) [Mitochondrial Outer Membrane] => LPA(16:0/0:0) [Endoplasmic Reticulum Membrane]
4. Stearoyl-CoA + LPA(16:0/0:0) => Coenzyme A + PA(16:0/18:0); enzyme: Putative 1-acyl-sn-glycerol-3-phosphate acyltransferase acl-1 (acl-1)
5. Water + PA(16:0/18:0) => DG(16:0/18:0/0:0) + Phosphate; enzyme: LiPIN (Mammalian lipodystrophy associated) homolog (lpin-1)
6. Arachidonyl-CoA + DG(16:0/18:0/0:0) => TG(16:0/18:0/20:4(5Z,8Z,11Z,14Z))[iso6] + Coenzyme A; enzyme: O-acyltransferase (mboa-2)

## Linked pathways
Glycolysis via Dihydroxyacetone phosphate

## Proteins
Probable glycerol-3-phosphate dehydrogenase 2 (gpdh-2, P34517); O-acyltransferase (mboa-2, Q9NCE1); LiPIN (Mammalian lipodystrophy associated) homolog (lpin-1, Q9XXT5); Putative 1-acyl-sn-glycerol-3-phosphate acyltransferase acl-1 (acl-1, Q93841); Probable glycerol-3-phosphate acyltransferase, mitochondrial (acl-6, Q22949)

## Metabolites
Arachidonyl-CoA; Coenzyme A; DG(16:0/18:0/0:0); Dihydroxyacetone phosphate; Glycerol 3-phosphate; Hydrogen Ion; LPA(16:0/0:0); NAD; NADH; PA(16:0/18:0); Palmityl-CoA; Phosphate; Stearoyl-CoA; TG(16:0/18:0/20:4(5Z,8Z,11Z,14Z))[iso6]; Water